A KEGG organism pathway
Organism: Bacillus amyloliquefaciens CC178 (Prokaryotes > Bacteria > Bacilli > Bacillus)
Projected from a reference pathway through KEGG orthologs, so not all of it need apply to this organism.
Only part of this genome's gene assignments is listed here.

Reaction sequence 1 (genes listed for only part of it):
Step 1: GTP => Formamidopyrimidine nucleoside triphosphate. GTP + H2O <=> Formamidopyrimidine nucleoside triphosphate (R00428, EC 3.5.4.16). Catalysed by GTP cyclohydrolase IA: U471_21600.
Step 2: Formamidopyrimidine nucleoside triphosphate => 2,5-Diaminopyrimidine nucleoside triphosphate. Formamidopyrimidine nucleoside triphosphate + H2O <=> 2,5-Diaminopyrimidine nucleoside triphosphate + Formate (R05046, EC 3.5.4.16). Catalysed by GTP cyclohydrolase IA: U471_21600.
Step 3: 2,5-Diaminopyrimidine nucleoside triphosphate <=> 2,5-Diamino-6-(5'-triphosphoryl-3',4'-trihydroxy-2'-oxopentyl)-amino-4-oxopyrimidine (R05048, EC 3.5.4.16). Catalysed by GTP cyclohydrolase IA: U471_21600.
Step 4: 2,5-Diamino-6-(5'-triphosphoryl-3',4'-trihydroxy-2'-oxopentyl)-amino-4-oxopyrimidine => 7,8-Dihydroneopterin 3'-triphosphate. 7,8-Dihydroneopterin 3'-triphosphate + H2O <=> 2,5-Diamino-6-(5'-triphosphoryl-3',4'-trihydroxy-2'-oxopentyl)-amino-4-oxopyrimidine (R04639, EC 3.5.4.16). Catalysed by GTP cyclohydrolase IA: U471_21600.
Step 5: 7,8-Dihydroneopterin 3'-triphosphate => Dihydroneopterin phosphate. Reaction R04638.
Step 6: Dihydroneopterin phosphate => 7,8-Dihydroneopterin. Reaction R04621.
Alternative to steps 5-6: 7,8-Dihydroneopterin 3'-triphosphate => 7,8-Dihydroneopterin. 7,8-Dihydroneopterin 3'-triphosphate + 3 H2O <=> 7,8-Dihydroneopterin + 3 Orthophosphate (R04620, EC 3.1.3.1). Catalysed by alkaline phosphatase: U471_09490; alkaline phosphatase D: U471_02520.
Step 7: 7,8-Dihydroneopterin => 6-(Hydroxymethyl)-7,8-dihydropterin. 7,8-Dihydroneopterin <=> Glycolaldehyde + 6-(Hydroxymethyl)-7,8-dihydropterin (R03504, EC 4.1.2.25). Catalysed by 7,8-dihydroneopterin aldolase/epimerase/oxygenase: U471_00840.
Step 8: 6-(Hydroxymethyl)-7,8-dihydropterin => 6-Hydroxymethyl-7,8-dihydropterin diphosphate. ATP + 6-(Hydroxymethyl)-7,8-dihydropterin <=> AMP + 6-Hydroxymethyl-7,8-dihydropterin diphosphate (R03503, EC 2.7.6.3). Catalysed by 2-amino-4-hydroxy-6-hydroxymethyldihydropteridine diphosphokinase: U471_00850.
Step 9: From the product of step 7: 6-(Hydroxymethyl)-7,8-dihydropterin => Dihydropteroate. 6-(Hydroxymethyl)-7,8-dihydropterin + 4-Aminobenzoate <=> Dihydropteroate + H2O (R03066, EC 2.5.1.15). Catalysed by dihydropteroate synthase: U471_00830.
Step 10: From the product of step 8: 6-Hydroxymethyl-7,8-dihydropterin diphosphate => Dihydropteroate. 6-Hydroxymethyl-7,8-dihydropterin diphosphate + 4-Aminobenzoate <=> Diphosphate + Dihydropteroate (R03067, EC 2.5.1.15). Catalysed by dihydropteroate synthase: U471_00830.
Step 11: Dihydropteroate => Dihydrofolate. ATP + Dihydropteroate + L-Glutamate <=> ADP + Orthophosphate + Dihydrofolate (R02237, EC 6.3.2.12, 6.3.2.17). Catalysed by dihydrofolate synthase / folylpolyglutamate synthase: U471_26080.
Step 12: Dihydrofolate <=> Tetrahydrofolate. Tetrahydrofolate + NAD+ <=> Dihydrofolate + NADH + H+ (R00936, EC 1.5.1.3). Catalysed by dihydrofolate reductase: U471_20570. Alternatively: Tetrahydrofolate + NADP+ <=> Dihydrofolate + NADPH + H+ (R00939, EC 1.5.1.3). Catalysed by dihydrofolate reductase: U471_20570.

Reaction sequence 2:
Step 1: GTP => Formamidopyrimidine nucleoside triphosphate. Reaction R00428 (U471_21600), as in step 1 of reaction sequence 1.
Step 2: Formamidopyrimidine nucleoside triphosphate => 2,5-Diaminopyrimidine nucleoside triphosphate. Reaction R05046 (U471_21600), as in step 2 of reaction sequence 1.
Step 3: 2,5-Diaminopyrimidine nucleoside triphosphate => 2,5-Diamino-6-(5'-triphosphoryl-3',4'-trihydroxy-2'-oxopentyl)-amino-4-oxopyrimidine. Reaction R05048 (U471_21600), as in step 3 of reaction sequence 1.
Step 4: 2,5-Diamino-6-(5'-triphosphoryl-3',4'-trihydroxy-2'-oxopentyl)-amino-4-oxopyrimidine => 7,8-Dihydroneopterin 3'-triphosphate. Reaction R04639 (U471_21600), as in step 4 of reaction sequence 1.
Step 5: 7,8-Dihydroneopterin 3'-triphosphate => 6-Carboxy-5,6,7,8-tetrahydropterin. 7,8-Dihydroneopterin 3'-triphosphate + H2O <=> 6-Carboxy-5,6,7,8-tetrahydropterin + Acetaldehyde + Triphosphate (R09959, EC 4.1.2.50). Catalysed by 6-pyruvoyltetrahydropterin/6-carboxytetrahydropterin synthase: U471_13750.
Step 6: 6-Carboxy-5,6,7,8-tetrahydropterin => 7-Carboxy-7-carbaguanine. 6-Carboxy-5,6,7,8-tetrahydropterin <=> 7-Carboxy-7-carbaguanine + Ammonia (R10002, EC 4.3.99.3). Catalysed by 7-carboxy-7-deazaguanine synthase: U471_13760.
Step 7: 7-Carboxy-7-carbaguanine => 7-Cyano-7-carbaguanine. 2 ATP + Ammonia + 7-Carboxy-7-carbaguanine <=> 2 AMP + 2 Diphosphate + 7-Cyano-7-carbaguanine (R09978, EC 6.3.4.20). Catalysed by 7-cyano-7-deazaguanine synthase: U471_13740.
Step 8: 7-Cyano-7-carbaguanine => 7-Aminomethyl-7-carbaguanine. 7-Aminomethyl-7-carbaguanine + 2 NADP+ <=> 7-Cyano-7-carbaguanine + 2 NADPH + 2 H+ (R07605, EC 1.7.1.13). Catalysed by 7-cyano-7-deazaguanine reductase: U471_13770.

Reaction sequence 3:
Step 1: GTP => (8S)-3',8-Cyclo-7,8-dihydroguanosine 5'-triphosphate. GTP + S-Adenosyl-L-methionine + Reduced acceptor <=> (8S)-3',8-Cyclo-7,8-dihydroguanosine 5'-triphosphate + 5'-Deoxyadenosine + L-Methionine + Acceptor (R09394, EC 4.1.99.22). Catalysed by GTP 3',8-cyclase: U471_35260.
Step 2: (8S)-3',8-Cyclo-7,8-dihydroguanosine 5'-triphosphate => Precursor Z. (8S)-3',8-Cyclo-7,8-dihydroguanosine 5'-triphosphate + H2O <=> Precursor Z + Diphosphate (R11372, EC 4.6.1.17). Catalysed by cyclic pyranopterin monophosphate synthase: U471_06130.
Step 3: Precursor Z => Molybdopterin. Precursor Z + 2 Thiocarboxy-[sulfur-carrier protein] <=> Molybdopterin + 2 Sulfur-carrier protein (R09395, EC 2.8.1.12). Catalysed by molybdopterin synthase catalytic subunit: U471_14350.
Step 4: Molybdopterin => Adenylated molybdopterin. ATP + Molybdopterin <=> Diphosphate + Adenylated molybdopterin (R09726, EC 2.7.7.75). Catalysed by molybdopterin adenylyltransferase: U471_27450.
Step 5: Adenylated molybdopterin => Molybdoenzyme molybdenum cofactor. Adenylated molybdopterin + Molybdate <=> Molybdoenzyme molybdenum cofactor + AMP + H2O (R09735, EC 2.10.1.1). Catalysed by molybdopterin molybdotransferase: U471_14330.

Further reactions:
GTP => 2,5-Diamino-6-(5-phospho-D-ribosylamino)pyrimidin-4(3H)-one. GTP + 4 H2O <=> Formate + 2,5-Diamino-6-(5-phospho-D-ribosylamino)pyrimidin-4(3H)-one + 2 Orthophosphate (R00425, EC 3.5.4.25). Catalysed by 3,4-dihydroxy 2-butanone 4-phosphate synthase / GTP cyclohydrolase II: U471_22110.
7,8-Dihydroneopterin 3'-triphosphate => 6-Pyruvoyltetrahydropterin. 7,8-Dihydroneopterin 3'-triphosphate <=> 6-Pyruvoyltetrahydropterin + Triphosphate (R04286, EC 4.2.3.12). Catalysed by 6-pyruvoyltetrahydropterin/6-carboxytetrahydropterin synthase: U471_13750.
7,8-Dihydroneopterin => 7,8-Dihydroxanthopterin. 7,8-Dihydroneopterin + Oxygen <=> 7,8-Dihydroxanthopterin + Formate + Glycolaldehyde (R11037, EC 1.13.11.81). Catalysed by 7,8-dihydroneopterin aldolase/epimerase/oxygenase: U471_00840.
7,8-Dihydroneopterin <=> 7,8-Dihydromonapterin (R11073, EC 5.1.99.8). Catalysed by 7,8-dihydroneopterin aldolase/epimerase/oxygenase: U471_00840.
Dihydrofolate <=> Folate. Dihydrofolate + NAD+ <=> Folate + NADH + H+ (R02235, EC 1.5.1.3). Catalysed by dihydrofolate reductase: U471_20570.
Folate => Tetrahydrofolate. Tetrahydrofolate + 2 NAD+ <=> Folate + 2 NADH + 2 H+ (R00937, EC 1.5.1.3). Catalysed by dihydrofolate reductase: U471_20570.
Tetrahydrofolate <=> THF-L-glutamate. ATP + Tetrahydrofolate + L-Glutamate <=> ADP + Orthophosphate + THF-L-glutamate (R00942, EC 6.3.2.17). Catalysed by dihydrofolate synthase / folylpolyglutamate synthase: U471_26080.
Folate => Tetrahydrofolate. Tetrahydrofolate + 2 NADP+ <=> Folate + 2 NADPH + 2 H+ (R00940, EC 1.5.1.3). Catalysed by dihydrofolate reductase: U471_20570.
Dihydrofolate <=> Folate. Dihydrofolate + NADP+ <=> Folate + NADPH + H+ (R02236, EC 1.5.1.3). Catalysed by dihydrofolate reductase: U471_20570.
7,8-Dihydrobiopterin => Tetrahydrobiopterin. Tetrahydrobiopterin + NADP+ <=> 7,8-Dihydrobiopterin + NADPH + H+ (R11765, EC 1.5.1.3). Catalysed by dihydrofolate reductase: U471_20570.
Molybdoenzyme molybdenum cofactor => Guanylyl molybdenum cofactor. Molybdoenzyme molybdenum cofactor + GTP <=> Guanylyl molybdenum cofactor + Diphosphate (R11581, EC 2.7.7.77). Catalysed by molybdenum cofactor guanylyltransferase: U471_14310.
Molybdoenzyme molybdenum cofactor => Cytidylyl molybdenum cofactor. Molybdoenzyme molybdenum cofactor + CTP <=> Cytidylyl molybdenum cofactor + Diphosphate (R11582, EC 2.7.7.76). Catalysed by molybdenum cofactor cytidylyltransferase: U471_38640.
4-Amino-4-deoxychorismate => 4-Aminobenzoate. 4-Amino-4-deoxychorismate <=> 4-Aminobenzoate + Pyruvate (R05553, EC 4.1.3.38). Catalysed by 4-amino-4-deoxychorismate lyase: U471_00820.
Chorismate => 4-Amino-4-deoxychorismate. Chorismate + 2 L-Glutamine + H2O <=> 4-Amino-4-deoxychorismate + 2 L-Glutamate + Ammonia (R12939, EC 2.6.1.123). Catalysed by 4-amino-4-deoxychorismate synthase (2-amino-4-deoxychorismate-forming) component II: U471_00810; 4-amino-4-deoxychorismate synthase (2-amino-4-deoxychorismate-forming) component I: U471_00800.
THF-polyglutamate <=> THF-polyglutamate. ATP + THF-polyglutamate(n) + L-Glutamate <=> ADP + Orthophosphate + THF-polyglutamate(n+1) (R04241, EC 6.3.2.17). Catalysed by dihydrofolate synthase / folylpolyglutamate synthase: U471_26080.

Name of this pathway: Folate biosynthesis - Bacillus amyloliquefaciens CC178
KEGG pathway bamc00790
Class: Metabolism > Metabolism of cofactors and vitamins

Modules complete in this genome:
Tetrahydrofolate biosynthesis, GTP => THF (M00126)
Molybdenum cofactor biosynthesis, GTP => molybdenum cofactor (M00880)
PreQ1 biosynthesis, GTP => 7-Aminomethyl-7-deazaguanine (M00988)
